A KEGG organism pathway
Organism: Aquimarina sp. AD1 (Prokaryotes > Bacteria > Bacteroidota > Aquimarina)
Projected from a reference pathway through KEGG orthologs, so not all of it need apply to this organism.

Reaction sequence 1
1. Acetyl-CoA <=> Acetyl phosphate. Acetyl-CoA + Orthophosphate <=> CoA + Acetyl phosphate (R00230, EC 2.3.1.8). Catalysed by phosphate acetyltransferase: D1815_08515.
2. Acetyl phosphate <=> Acetate. ATP + Acetate <=> ADP + Acetyl phosphate (R00315, EC 2.7.2.1). Catalysed by acetate kinase: D1815_08510.

Reaction sequence 2 (genes listed for only part of it)
1. Acetyl-CoA => Pyruvate. Reaction R01196 or R10866. No gene is listed for this step.
2. Pyruvate => Phosphoenolpyruvate. Reaction R00199 or R00206. No gene is listed for this step.
3. Phosphoenolpyruvate => Oxaloacetate. Orthophosphate + Oxaloacetate <=> H2O + Phosphoenolpyruvate + CO2 (R00345, EC 4.1.1.31). Catalysed by phosphoenolpyruvate carboxylase: D1815_04095.
- Alternative to steps 2-3: Pyruvate => Oxaloacetate. ATP + Pyruvate + HCO3- <=> ADP + Orthophosphate + Oxaloacetate (R00344, EC 6.4.1.1). Catalysed by pyruvate carboxylase: D1815_10965.
4. Oxaloacetate => (S)-Malate. (S)-Malate + NAD+ <=> Oxaloacetate + NADH + H+ (R00342, EC 1.1.1.37). Catalysed by malate dehydrogenase: mdh (D1815_22240).
5. (S)-Malate <=> Fumarate. (S)-Malate <=> Fumarate + H2O (R01082, EC 4.2.1.2). Catalysed by fumarate hydratase, class II: fumC (D1815_03570).
6. Fumarate <=> Succinate. Quinone + Succinate <=> Hydroquinone + Fumarate (R02164, EC 1.3.5.1). Catalysed by succinate dehydrogenase flavoprotein subunit: D1815_18165; succinate dehydrogenase iron-sulfur subunit: D1815_18170; succinate dehydrogenase cytochrome b subunit: D1815_18160.
7. Succinate => Succinyl-CoA. ATP + Succinate + CoA <=> ADP + Orthophosphate + Succinyl-CoA (R00405, EC 6.2.1.5). Catalysed by succinyl-CoA synthetase alpha subunit: D1815_04340; succinyl-CoA synthetase beta subunit: D1815_10015.
8. Succinyl-CoA => 2-Oxoglutarate. Reaction R01197. No gene is listed for this step.
9. 2-Oxoglutarate => Isocitrate. Isocitrate + NADP+ <=> 2-Oxoglutarate + CO2 + NADPH + H+ (R00267, EC 1.1.1.42). Catalysed by isocitrate dehydrogenase: D1815_02985.
10. Isocitrate => cis-Aconitate. Isocitrate <=> cis-Aconitate + H2O (R01900, EC 4.2.1.3). Catalysed by aconitate hydratase 2 / 2-methylisocitrate dehydratase: D1815_09875; aconitate hydratase A / 2-methylisocitrate dehydratase: D1815_09870.
11. cis-Aconitate => Citrate. Citrate <=> cis-Aconitate + H2O (R01325, EC 4.2.1.3). Catalysed by aconitate hydratase 2 / 2-methylisocitrate dehydratase: D1815_09875; aconitate hydratase A / 2-methylisocitrate dehydratase: D1815_09870.
12. Citrate => (3S)-Citryl-CoA. Reaction R01322. No gene is listed for this step.
13. (3S)-Citryl-CoA => Oxaloacetate + Acetyl-CoA. Reaction R00354. No gene is listed for this step.

Further reactions
- Acetyl-CoA => Malonyl-CoA. ATP + Acetyl-CoA + HCO3- <=> ADP + Orthophosphate + Malonyl-CoA (R00742, EC 6.4.1.2). Catalysed by acetyl-CoA carboxylase, biotin carboxylase subunit: accC (D1815_15685); acetyl-CoA carboxylase carboxyl transferase subunit alpha: D1815_09660; acetyl-CoA carboxylase carboxyl transferase subunit beta: D1815_21705; acetyl-CoA carboxylase biotin carboxyl carrier protein: accB (D1815_15680).
- (S)-Methylmalonyl-CoA => (R)-Methylmalonyl-CoA. (R)-Methylmalonyl-CoA <=> (S)-Methylmalonyl-CoA (R02765, EC 5.1.99.1). Catalysed by methylmalonyl-CoA/ethylmalonyl-CoA epimerase: mce (D1815_15615).
- (R)-Methylmalonyl-CoA <=> Succinyl-CoA (R00833, EC 5.4.99.2). Catalysed by methylmalonyl-CoA mutase: D1815_09430, D1815_09440.
- Acetoacetyl-CoA => Acetyl-CoA. 2 Acetyl-CoA <=> CoA + Acetoacetyl-CoA (R00238, EC 2.3.1.9). Catalysed by acetyl-CoA C-acetyltransferase: D1815_05945.
- 10-Formyltetrahydrofolate => 5,10-Methenyltetrahydrofolate. 5,10-Methenyltetrahydrofolate + H2O <=> 10-Formyltetrahydrofolate + H+ (R01655, EC 3.5.4.9). Catalysed by methylenetetrahydrofolate dehydrogenase (NADP+) / methenyltetrahydrofolate cyclohydrolase: D1815_11540.
- 5,10-Methenyltetrahydrofolate => 5,10-Methylenetetrahydrofolate. 5,10-Methylenetetrahydrofolate + NADP+ <=> 5,10-Methenyltetrahydrofolate + NADPH (R01220, EC 1.5.1.5). Catalysed by methylenetetrahydrofolate dehydrogenase (NADP+) / methenyltetrahydrofolate cyclohydrolase: D1815_11540.
- 5,10-Methylenetetrahydrofolate => 5-Methyltetrahydrofolate. 5-Methyltetrahydrofolate + NAD+ <=> 5,10-Methylenetetrahydrofolate + NADH + H+ (R07168, EC 1.5.1.54). Catalysed by methylenetetrahydrofolate reductase (NADH): metF (D1815_20635).
- Acetate => Acetyl-CoA. ATP + Acetate + CoA <=> AMP + Diphosphate + Acetyl-CoA (R00235, EC 6.2.1.1). Catalysed by acetyl-CoA synthetase: acs (D1815_08225).

Name of this pathway: Carbon fixation pathways in prokaryotes - Aquimarina sp. AD1
KEGG pathway aqa00720
Class: Metabolism > Energy metabolism

Modules complete in this genome
- Phosphate acetyltransferase-acetate kinase pathway, acetyl-CoA => acetate (M00579)
